EMBL GEMs Prevotella dentalis DSM 3688: Histidine metabolism
Organism: Prevotella dentalis DSM 3688
10 reactions and 8 genes.
The model file names no subsystems; reactions are grouped by the subsystem or pathway that their identifiers have in BiGG, VMH, KEGG or MetaCyc, so a group may be only a fragment of its pathway.

1. Phosphoribosylpyrophosphate synthetase, EC 2.7.6.1
   ATP + Alpha-D-Ribose 5-phosphate <-> AMP + H+ + 5-Phospho-alpha-D-ribose 1-diphosphate  (cytosol)
   Genes: WP_005843791.1

2. ATP phosphoribosyltransferase, EC 2.4.2.17
   ATP + 5-Phospho-alpha-D-ribose 1-diphosphate -> Diphosphate + 1-(5-Phosphoribosyl)-ATP  (cytosol)
   Genes: WP_005843312.1

3. Phosphoribosyl-ATP pyrophosphatase, EC 3.6.1.31
   H2O + 1-(5-Phosphoribosyl)-ATP -> H+ + Diphosphate + 1-(5-Phosphoribosyl)-AMP  (cytosol)
   Genes: WP_005843464.1

4. Phosphoribosyl-AMP cyclohydrolase, EC 3.5.4.19
   H2O + 1-(5-Phosphoribosyl)-AMP -> 1-(5-Phosphoribosyl)-5-[(5-phosphoribosylamino)methylideneamino]imidazole-4-carboxamide  (cytosol)
   Genes: WP_005843464.1

5. 1-(5-phosphoribosyl)-5-[(5-phosphoribosylamino)methylideneamino)imidazole-4-carboxamide isomerase, EC 5.3.1.16
   1-(5-Phosphoribosyl)-5-[(5-phosphoribosylamino)methylideneamino]imidazole-4-carboxamide <-> 5-[(5-phospho-1-deoxyribulos-1-ylamino)methylideneamino]-1-(5-phosphoribosyl)imidazole-4-carboxamide  (cytosol)
   Genes: WP_005843466.1

6. Imidazole-glycerol-3-phosphate synthase, EC 4.1.3.-
   L-Glutamine + 5-[(5-phospho-1-deoxyribulos-1-ylamino)methylideneamino]-1-(5-phosphoribosyl)imidazole-4-carboxamide -> 5-Amino-1-(5-Phospho-D-ribosyl)imidazole-4-carboxamide + D-erythro-1-(Imidazol-4-yl)glycerol 3-phosphate + L-Glutamate + H+  (cytosol)
   Genes: WP_005843465.1

7. Imidazoleglycerol-phosphate dehydratase, EC 4.2.1.19
   D-erythro-1-(Imidazol-4-yl)glycerol 3-phosphate -> H2O + 3-(Imidazol-4-yl)-2-oxopropyl phosphate  (cytosol)
   Genes: WP_005846662.1

8. Histidinol-phosphate transaminase, EC 2.6.1.9
   L-Glutamate + 3-(Imidazol-4-yl)-2-oxopropyl phosphate -> 2-Oxoglutarate + L-Histidinol phosphate  (cytosol)
   Genes: WP_005843309.1

9. Histidinol-phosphatase, EC 3.1.3.15
   H2O + L-Histidinol phosphate -> L-Histidinol + Phosphate  (cytosol)
   Genes: WP_005846662.1

10. Histidinol dehydrogenase, EC 1.1.1.23
   H2O + L-Histidinol + 2 NAD+ -> 3 H+ + L-Histidine + 2 NADH  (cytosol)
   Genes: WP_005843310.1

Genes: WP_005843312.1, WP_005843310.1, WP_005846662.1, WP_005843309.1, WP_005843465.1, WP_005843464.1, WP_005843466.1, WP_005843791.1